SRR9275538.asm1 (Gibbons-Lab/2021_microbiome_course_data): Purine metabolism (De novo)
Organism: an organism or community that the file does not name
3 reactions and 4 genes.
The model file names no subsystems; reactions are grouped by the subsystem or pathway that their identifiers have in BiGG, VMH, KEGG or MetaCyc, so a group may be only a fragment of its pathway.

- ATP + Glycine + 5-Phospho-beta-D-ribosylamine <-> ADP + N1-(5-Phospho-D-ribosyl)glycinamide + H+ + Phosphate in the cytosol. Phosphoribosylamine---glycine ligase (EC 6.3.4.13), encoded by k141_84_187. KEGG R04144; MetaNetX MNXR103139.
- ATP + 2-(Formamido)-N1-(5-phospho-D-ribosyl)acetamidine -> ADP + 5-amino-1-(5-phospho-D-ribosyl)imidazole + Phosphate + H+ in the cytosol. Phosphoribosylformylglycinamidine cyclo-ligase (EC 6.3.3.1), encoded by k141_84_188. Rhea 23032, 23033; MetaNetX MNXR138720.
- 5-amino-1-(5-phospho-D-ribosyl)imidazole + ATP + CO2 + H2O -> 5-amino-1-(5-phospho-D-ribosyl)imidazole-4-carboxylate + ADP + 2 H+ + Phosphate in the cytosol. Phosphoribosylaminoimidazole carboxylase  ATP dependent, encoded by k141_84_180 and k141_84_181. MetaNetX MNXR95643.

Genes: k141_84_180, k141_84_181, k141_84_187, k141_84_188